One subsystem of AGORA2 Staphylococcus aureus M0212, a genome-scale metabolic model of Staphylococcus aureus M0212, version 2.01: 11 reactions and 3 genes.

1. Cobinamide adenyltransferase, EC 2.5.1.17
   ATP + Cobinamide + proton <-> Adenosyl cobinamide + triphosphate(5-)  (cytosol)

2. Adenosyl cobinamide kinase, EC 2.7.1.156
   Adenosyl cobinamide + ATP -> Adenosyl cobinamide phosphate + ADP + proton  (cytosol)

3. Adenosyl cobinamide phosphate guanyltransferase, EC 2.7.1.156
   Adenosyl cobinamide phosphate + GTP + proton -> Adenosine-GDP-cobinamide + Diphosphate  (cytosol)

4. Adenosylcobalamin 5-phosphate synthase, EC 3.1.3.73
   Adenosine-GDP-cobinamide + N1-(alpha-D-ribosyl)-5,6-dimethylbenzimidazole -> Adenosylcobalamin + GMP + proton  (cytosol)

5. cob(I)alamin adenosyltransferase, EC 2.5.1.17
   ATP + Cob(I)alamin + proton <-> Adenosylcobalamin + triphosphate(5-)  (cytosol)

6. Oxygen Independent coproporphyrinogen-III oxidase, EC 1.3.99.22
   2 S-Adenosyl-L-methionine + Coproporphyrinogen III -> 2 Carbon dioxide + 2 5-Deoxyadenosine + 2 L-methionine + Protoporphyrinogen IX  (cytosol)

7. alpha-ribazole 5-phosphate phosphatase, EC 3.1.3.-
   N1-(5-Phospho-alpha-D-ribosyl)-5,6-dimethylbenzimidazole + Water -> hydrogenphosphate + N1-(alpha-D-ribosyl)-5,6-dimethylbenzimidazole  (cytosol)

8. S adenosyl L methionine uroporphyrinogen III C methyltransferase
   S-Adenosyl-L-methionine + Uroporphyrinogen III <-> S-Adenosyl-L-homocysteine + proton + Precorrin 1  (cytosol)
   Genes: UGE_RS15800

9. S adenosyl L methionine precorrin 1 C methyltransferase
   S-Adenosyl-L-methionine + Precorrin 1 <-> S-Adenosyl-L-homocysteine + dihydrosirohydrochlorin  (cytosol)
   Genes: UGE_RS15800

10. sirohydrochlorin dehydrogenase (NAD), EC 1.3.1.76, 2.1.1.107
   dihydrosirohydrochlorin + Nicotinamide adenine dinucleotide -> proton + Nicotinamide adenine dinucleotide - reduced + sirohydrochlorin  (cytosol)
   Genes: 1158515.3.2340_2.peg or 1158515.3.2561_1.peg

11. sirohydrochlorin ferrochelatase, EC 2.1.1.107, 1.3.1.76, 4.99.1.4
   Fe2+ + sirohydrochlorin -> 3 proton + Siroheme  (cytosol)

Subsystem: Vitamin B12 metabolism